One subsystem of Path2Models BMID000000141959, a genome-scale metabolic model of Hyphomonas neptunium (strain ATCC 15444): 4 reactions and 10 genes.
The model assigns no subsystems; reactions are grouped by the KEGG pathway of their KEGG reaction, so a group may be only a fragment of its pathway. Arrows are two-way because the pipeline did not curate directions.

1. 3-hydroxy-5-methylhex-4-enoyl-CoA:NAD+ oxidoreductase, EC 1.1.1.35
   H(+) + NADH(2-) + 5-methyl-3-oxo-4-hexenoyl-CoA <-> 3-hydroxy-5-methylhex-4-enoyl-CoA + NAD(+)  (intracellular)
   Genes: HNE_0672

2. 3-hydroxy-5-methylhex-4-enoyl-CoA hydro-lyase, EC 4.2.1.-, 4.2.1.17
   H2O + (2E)-5-methylhexa-2,4-dienoyl-CoA <-> 3-hydroxy-5-methylhex-4-enoyl-CoA  (intracellular)
   Genes: HNE_0672 or HNE_0907 or HNE_0981 or HNE_2777 or HNE_3284

3. R08092, EC 1.3.99.-
   FADH2 + (2E)-5-methylhexa-2,4-dienoyl-CoA <-> 5-methylhex-4-enoyl-CoA + FAD  (intracellular)
   Genes: HNE_0900 or HNE_1099 or HNE_2646

4. 3-hydroxy-3-(4-methylpent-3-en-1-yl)glutaryl-CoA acetate-lyase (7-methyl-3-oxooct-6-enoyl-CoA-forming), EC 4.1.3.26, 4.1.3.4
   4 H(+) + acetate + 7-methyl-3-oxooct-6-enoyl-CoA OK <-> 4 H(+) + 3-hydroxy-3-(4-methylpent-3-en-1-yl)glutaryl-CoA(5-)  (intracellular)
   Genes: HNE_1080 or HNE_3374

Subsystem: Geraniol degradation